Valine, leucine and isoleucine biosynthesis - Cobetia sp. cqz5-12
KEGG pathway cobc00290
Organism: Cobetia sp. cqz5-12 (Prokaryotes > Bacteria > other Gammaproteobacteria > Cobetia)
The steps and any description are KEGG's general ones. This genome's genes are matched to them by orthology.
Only part of this genome's gene assignments is listed here.
Class: Metabolism > Amino acid metabolism

## Valine/isoleucine biosynthesis, pyruvate => valine / 2-oxobutanoate => isoleucine (module M00019, complete in this genome)
1. Pyruvate => (S)-2-Acetolactate. (S)-2-Acetolactate + CO2 <=> 2 Pyruvate (R00226, EC 2.2.1.6). Catalysed by acetolactate synthase I/II/III large subunit: F8A90_09665, F8A90_09755, F8A90_16295; acetolactate synthase I/III small subunit: ilvN (F8A90_16290).
2. (S)-2-Acetolactate <=> 3-Hydroxy-3-methyl-2-oxobutanoic acid (R05071, EC 1.1.1.86). Catalysed by ketol-acid reductoisomerase: ilvC (F8A90_16280).
3. 3-Hydroxy-3-methyl-2-oxobutanoic acid <=> (R)-2,3-Dihydroxy-3-methylbutanoate. (R)-2,3-Dihydroxy-3-methylbutanoate + NADP+ <=> 3-Hydroxy-3-methyl-2-oxobutanoic acid + NADPH + H+ (R04440, EC 1.1.1.86). Catalysed by ketol-acid reductoisomerase: ilvC.
  Alternative to steps 2-3: (S)-2-Acetolactate => (R)-2,3-Dihydroxy-3-methylbutanoate. (R)-2,3-Dihydroxy-3-methylbutanoate + NADP+ <=> (S)-2-Acetolactate + NADPH + H+ (R04439, EC 1.1.1.86). Catalysed by ketol-acid reductoisomerase: ilvC.
4. (R)-2,3-Dihydroxy-3-methylbutanoate => 3-Methyl-2-oxobutanoic acid. (R)-2,3-Dihydroxy-3-methylbutanoate <=> 3-Methyl-2-oxobutanoic acid + H2O (R04441, EC 4.2.1.9). Catalysed by dihydroxy-acid dehydratase: ilvD (F8A90_12990).
5. 3-Methyl-2-oxobutanoic acid => L-Valine. L-Valine + 2-Oxoglutarate <=> 3-Methyl-2-oxobutanoic acid + L-Glutamate (R01214, EC 2.6.1.42). Catalysed by branched-chain amino acid aminotransferase: F8A90_01385.
6. New starting compound: 2-Oxobutanoate => (S)-2-Aceto-2-hydroxybutanoate. Pyruvate + 2-Oxobutanoate <=> (S)-2-Aceto-2-hydroxybutanoate + CO2 (R08648, EC 2.2.1.6). Catalysed by acetolactate synthase I/II/III large subunit: F8A90_09665, F8A90_09755, F8A90_16295; acetolactate synthase I/III small subunit: ilvN.
7. (S)-2-Aceto-2-hydroxybutanoate <=> (R)-3-Hydroxy-3-methyl-2-oxopentanoate (R05069, EC 1.1.1.86). Catalysed by ketol-acid reductoisomerase: ilvC.
8. (R)-3-Hydroxy-3-methyl-2-oxopentanoate <=> (R)-2,3-Dihydroxy-3-methylpentanoate. (R)-2,3-Dihydroxy-3-methylpentanoate + NADP+ <=> (R)-3-Hydroxy-3-methyl-2-oxopentanoate + NADPH + H+ (R05068, EC 1.1.1.86). Catalysed by ketol-acid reductoisomerase: ilvC.
9. (R)-2,3-Dihydroxy-3-methylpentanoate => (S)-3-Methyl-2-oxopentanoic acid. (R)-2,3-Dihydroxy-3-methylpentanoate <=> (S)-3-Methyl-2-oxopentanoic acid + H2O (R05070, EC 4.2.1.9). Catalysed by dihydroxy-acid dehydratase: ilvD.
10. (S)-3-Methyl-2-oxopentanoic acid => L-Isoleucine. L-Isoleucine + 2-Oxoglutarate <=> (S)-3-Methyl-2-oxopentanoic acid + L-Glutamate (R02199, EC 2.6.1.42). Catalysed by branched-chain amino acid aminotransferase: F8A90_01385.

## Leucine biosynthesis, 2-oxoisovalerate => 2-oxoisocaproate (module M00432, complete in this genome)
1. 3-Methyl-2-oxobutanoic acid + Acetyl-CoA => alpha-Isopropylmalate. alpha-Isopropylmalate + CoA <=> Acetyl-CoA + 3-Methyl-2-oxobutanoic acid + H2O (R01213, EC 2.3.3.13). Catalysed by 2-isopropylmalate synthase: F8A90_12310.
2. alpha-Isopropylmalate <=> (2R,3S)-3-Isopropylmalate. alpha-Isopropylmalate <=> 2-Isopropylmaleate + H2O (R03968, EC 4.2.1.33). Catalysed by 3-isopropylmalate/(R)-2-methylmalate dehydratase large subunit: leuC (F8A90_05040); 3-isopropylmalate/(R)-2-methylmalate dehydratase small subunit: leuD (F8A90_05045). Then: (2R,3S)-3-Isopropylmalate <=> 2-Isopropylmaleate + H2O (R04001, EC 4.2.1.33). Catalysed by 3-isopropylmalate/(R)-2-methylmalate dehydratase large subunit: leuC; 3-isopropylmalate/(R)-2-methylmalate dehydratase small subunit: leuD.
3. (2R,3S)-3-Isopropylmalate => 4-Methyl-2-oxopentanoate. (2R,3S)-3-Isopropylmalate + NAD+ <=> (2S)-2-Isopropyl-3-oxosuccinate + NADH + H+ (R04426, EC 1.1.1.85). Catalysed by 3-isopropylmalate dehydrogenase: leuB (F8A90_05050). Then: 4-Methyl-2-oxopentanoate + CO2 <=> (2S)-2-Isopropyl-3-oxosuccinate (R01652). Non-enzymatic.

## Isoleucine biosynthesis, pyruvate => 2-oxobutanoate (module M00535, partly present)
1. Pyruvate => (R)-2-Methylmalate. Reaction R07399.
2. (R)-2-Methylmalate => 2-Methylmaleate. (R)-2-Methylmalate <=> 2-Methylmaleate + H2O (R03896, EC 4.2.1.35). Catalysed by 3-isopropylmalate/(R)-2-methylmalate dehydratase large subunit: leuC; 3-isopropylmalate/(R)-2-methylmalate dehydratase small subunit: leuD.
3. 2-Methylmaleate => D-erythro-3-Methylmalate. 2-Methylmaleate + H2O <=> D-erythro-3-Methylmalate (R03898, EC 4.2.1.35). Catalysed by 3-isopropylmalate/(R)-2-methylmalate dehydratase large subunit: leuC; 3-isopropylmalate/(R)-2-methylmalate dehydratase small subunit: leuD.
4. D-erythro-3-Methylmalate => 2-Oxobutanoate. 2-Oxobutanoate + CO2 + NADH + H+ <=> D-erythro-3-Methylmalate + NAD+ (R00994, EC 1.1.1.85). Catalysed by 3-isopropylmalate dehydrogenase: leuB.

## Further reactions
  L-Threonine => 2-Oxobutanoate. L-Threonine <=> 2-Oxobutanoate + Ammonia (R00996, EC 4.3.1.19). Catalysed by threonine dehydratase: ilvA (F8A90_00120), F8A90_13690.
  3-Methyl-2-oxobutanoic acid <=> L-Valine. L-Valine + Pyruvate <=> 3-Methyl-2-oxobutanoic acid + L-Alanine (R01215, EC 2.6.1.66). Catalysed by alanine-synthesizing transaminase: F8A90_14100.
  L-Leucine <=> 4-Methyl-2-oxopentanoate. L-Leucine + 2-Oxoglutarate <=> 4-Methyl-2-oxopentanoate + L-Glutamate (R01090, EC 2.6.1.42). Catalysed by branched-chain amino acid aminotransferase: F8A90_01385.

## Modules complete in this genome
  Valine/isoleucine biosynthesis, pyruvate => valine / 2-oxobutanoate => isoleucine (M00019)
  Isoleucine biosynthesis, threonine => 2-oxobutanoate => isoleucine (M00570)
  Leucine biosynthesis, 2-oxoisovalerate => 2-oxoisocaproate (M00432)
